Pentose phosphate pathway in an organism or community that the file does not name
Subsystem of P2_D4 (Mvgnu/glyclact), a genome-scale metabolic model of an organism or community that the file does not name. It holds 13 reactions and 21 genes.
The model file names no subsystems; reactions are grouped by the subsystem or pathway that their identifiers have in BiGG, VMH, KEGG or MetaCyc, so a group may be only a fragment of its pathway.

1. Glucose 6-phosphate dehydrogenase (G6PDH2r), EC 1.1.1.363, 1.1.1.49
   D-Glucose 6-phosphate + NADP+ <-> 6-phospho-D-glucono-1,5-lactone + H+ + NADPH  (cytosol)
   Genes: EOLJMFIJ_02152
   Rhea 15841, 15842; KEGG R00835; MetaNetX MNXR99907

2. 6-phosphogluconolactonase (PGL), EC 3.1.1.31
   6-phospho-D-glucono-1,5-lactone + H2O -> 6-Phospho-D-gluconate + H+  (cytosol)
   Genes: EOLJMFIJ_00520 or EOLJMFIJ_03713
   Rhea 12556, 12557; KEGG R02035; MetaNetX MNXR102539

3. 6-phosphogluconate dehydratase (EDD), EC 4.2.1.12
   6-Phospho-D-gluconate -> 2-Dehydro-3-deoxy-D-gluconate 6-phosphate + H2O  (cytosol)
   Genes: EOLJMFIJ_02153
   Rhea 17277, 17278; KEGG R02036; MetaNetX MNXR97898

4. 2-dehydro-3-deoxy-phosphogluconate aldolase (EDA), EC 4.1.2.14, 4.1.2.55
   2-Dehydro-3-deoxy-D-gluconate 6-phosphate -> Glyceraldehyde 3-phosphate + Pyruvate  (cytosol)
   Genes: EOLJMFIJ_02154
   Rhea 17089, 17090; KEGG R05605; MetaNetX MNXR97897

5. Transaldolase (TALA), EC 2.2.1.2
   Glyceraldehyde 3-phosphate + Sedoheptulose 7-phosphate <-> D-Erythrose 4-phosphate + D-Fructose 6-phosphate  (cytosol)
   Genes: EOLJMFIJ_02754 or EOLJMFIJ_03802
   Rhea 17053, 17054; KEGG R01827; MetaNetX MNXR104715

6. Sedoheptulose 1,7-bisphosphate D-glyceraldehyde-3-phosphate-lyase (FBA3), EC 4.1.2.13
   Sedoheptulose 1,7-bisphosphate <-> Dihydroxyacetone phosphate + D-Erythrose 4-phosphate  (cytosol)
   Genes: EOLJMFIJ_00366 or EOLJMFIJ_04325
   Rhea 30167, 30168; KEGG R01829; MetaNetX MNXR99461

7. Transketolase (TKT2), EC 2.2.1.1
   D-Erythrose 4-phosphate + D-Xylulose 5-phosphate <-> D-Fructose 6-phosphate + Glyceraldehyde 3-phosphate  (cytosol)
   Genes: EOLJMFIJ_00363 or EOLJMFIJ_01302 or EOLJMFIJ_01303 or EOLJMFIJ_03803 or (EOLJMFIJ_04215 and EOLJMFIJ_04216)
   Rhea 27626, 27627; KEGG R01830; MetaNetX MNXR104869

8. Transketolase (TKT1), EC 2.2.1.1
   Alpha-D-Ribose 5-phosphate + D-Xylulose 5-phosphate <-> Glyceraldehyde 3-phosphate + Sedoheptulose 7-phosphate  (cytosol)
   Genes: EOLJMFIJ_00363 or EOLJMFIJ_01302 or EOLJMFIJ_01303 or EOLJMFIJ_03803 or (EOLJMFIJ_04215 and EOLJMFIJ_04216)
   MetaNetX MNXR104868

9. Phosphofructokinase (s7p) (PFK_3), EC 2.7.1.11
   ATP + Sedoheptulose 7-phosphate -> ADP + H+ + Sedoheptulose 1,7-bisphosphate  (cytosol)
   Genes: EOLJMFIJ_04509
   Rhea 31443, 31444; KEGG R01843; MetaNetX MNXR102510

10. Sedoheptulose-bisphosphatase (SBP), EC 3.1.3.11, 3.1.3.37
   H2O + Sedoheptulose 1,7-bisphosphate -> Phosphate + Sedoheptulose 7-phosphate  (cytosol)
   Rhea 17461, 17462; KEGG R01845; MetaNetX MNXR104279

11. Phosphogluconate dehydrogenase (GND), EC 1.1.1.351, 1.1.1.44
   6-Phospho-D-gluconate + NADP+ -> CO2 + NADPH + D-Ribulose 5-phosphate  (cytosol)
   Genes: EOLJMFIJ_01527
   Rhea 10116, 10117; KEGG R01528; MetaNetX MNXR100389

12. Ribulose 5-phosphate 3-epimerase (RPE), EC 5.1.3.1
   D-Ribulose 5-phosphate <-> D-Xylulose 5-phosphate  (cytosol)
   Genes: EOLJMFIJ_03535
   Rhea 13677, 13678; KEGG R01529; MetaNetX MNXR104083

13. Ribose-5-phosphate isomerase (RPI), EC 5.3.1.6
   Alpha-D-Ribose 5-phosphate <-> D-Ribulose 5-phosphate  (cytosol)
   Genes: EOLJMFIJ_00371 or EOLJMFIJ_02096 or EOLJMFIJ_04337
   MetaNetX MNXR104084

Genes: EOLJMFIJ_02154, EOLJMFIJ_02153, EOLJMFIJ_00366, EOLJMFIJ_04325, EOLJMFIJ_02152, EOLJMFIJ_01527, EOLJMFIJ_04509, EOLJMFIJ_00520, EOLJMFIJ_03713, EOLJMFIJ_03535, EOLJMFIJ_00371, EOLJMFIJ_02096, EOLJMFIJ_04337, EOLJMFIJ_02754, EOLJMFIJ_03802, EOLJMFIJ_00363, EOLJMFIJ_01302, EOLJMFIJ_01303, EOLJMFIJ_03803, EOLJMFIJ_04215, EOLJMFIJ_04216